Organism: Bos taurus
Category: Metabolic

Description
A triglyceride (TG, triacylglycerol, TAG, or triacylglyceride) is an ester derived from glycerol and three fatty acids. Triglycerides are the main constituents of body fat in humans and other animals, as well as vegetable fat. They are also present in the blood to enable the bidirectional transference of adipose fat and blood glucose from the liver, and are a major component of human skin oils (Wikipedia). De novo biosynthesis of triglycerides is also known as the phosphatidic acid pathway, and it is mainly associated with the liver and adipose tissue. All membrane-localized enzymes are coloured dark green in the image. First, dihydroxyacetone phosphate (or glycerone phosphate) from glycolysis is used by the cytosolic enzyme glycerol-3-phosphate dehydrogenase [NAD(+)] to synthesize sn-glycerol 3-phosphate. Second, the mitochondrial outer membrane enzyme glycerol-3-phosphate acyltransferase esterifies an acyl-group to the sn-1 position of sn-glycerol 3-phosphate to form 1-acyl-sn-glycerol 3-phosphate (lysophosphatidic acid or LPA). The next three steps are localized to the endoplasmic reticulum membrane. The enzyme 1-acyl-sn-glycerol-3-phosphate acyltransferase converts LPA into phosphatidic acid (1,2-diacyl-sn-glycerol 3-phosphate) by esterifying an acyl-group to the sn-2 position of the glycerol backbone. Next, magnesium-dependent phosphatidate phosphatase catalyzes the conversion of phosphatidic acid into diacylglycerol. Last, the enzyme diacylglycerol O-acyltransferase synthesizes triacylglycerol from diacylglycerol and a fatty acyl-CoA.

Proteins
Glycerol-3-phosphate dehydrogenase [NAD(+)], cytoplasmic (GPD1, Q5EA88); Dihydroxyacetone phosphate acyltransferase (GNPAT, A4IF87); Lipin 1 (LPIN1, E1BPE8); Diacylglycerol O-acyltransferase 1 (DGAT1, Q8MK44); 1-acyl-sn-glycerol-3-phosphate acyltransferase alpha (AGPAT1, Q95JH2)

Metabolites
Coenzyme A; DG(20:2(11Z,14Z)/20:2(11Z,14Z)/0:0); Dihydroxyacetone phosphate; Eicosadienoyl-CoA; Eicosapentaenoyl-CoA; Glycerol 3-phosphate; Hydrogen Ion; LPA(20:2(11Z,14Z)/0:0); NAD; NADH; PA(20:2(11Z,14Z)/20:2(11Z,14Z)); Phosphate; TG(20:2(11Z,14Z)/20:2(11Z,14Z)/20:5(5Z,8Z,11Z,14Z,17Z)); Water

Reactions and transport
1. NADH + Dihydroxyacetone phosphate + Hydrogen Ion => NAD + Glycerol 3-phosphate; catalysed by Glycerol-3-phosphate dehydrogenase [NAD(+)], cytoplasmic (GPD1)
2. Eicosadienoyl-CoA + Glycerol 3-phosphate => Coenzyme A + LPA(20:2(11Z,14Z)/0:0); catalysed by Dihydroxyacetone phosphate acyltransferase (GNPAT)
3. Transport: LPA(20:2(11Z,14Z)/0:0) [Mitochondrial Outer Membrane] => LPA(20:2(11Z,14Z)/0:0) [Endoplasmic Reticulum Membrane]
4. Eicosadienoyl-CoA + LPA(20:2(11Z,14Z)/0:0) => Coenzyme A + PA(20:2(11Z,14Z)/20:2(11Z,14Z)); catalysed by 1-acyl-sn-glycerol-3-phosphate acyltransferase alpha (AGPAT1)
5. Water + PA(20:2(11Z,14Z)/20:2(11Z,14Z)) => DG(20:2(11Z,14Z)/20:2(11Z,14Z)/0:0) + Phosphate; catalysed by Lipin 1 (LPIN1)
6. Eicosapentaenoyl-CoA + DG(20:2(11Z,14Z)/20:2(11Z,14Z)/0:0) => Coenzyme A + TG(20:2(11Z,14Z)/20:2(11Z,14Z)/20:5(5Z,8Z,11Z,14Z,17Z)); catalysed by Diacylglycerol O-acyltransferase 1 (DGAT1)

Linked pathways
Glycolysis via Dihydroxyacetone phosphate

Pathway: De Novo Triacylglycerol Biosynthesis TG(20:2(11Z,14Z)/20:2(11Z,14Z)/20:5(5Z,8Z,11Z,14Z,17Z)) (SMP0076476, PW077492)